MetaCyc:trans-zeatin biosynthesis in an organism or community that the file does not name
Subsystem of Model Exported from COBRA Toolbox (emilpaulitz/PCM), a genome-scale metabolic model of an organism or community that the file does not name. It holds 3 reactions and 1 gene.

1. 2-isopentenyl-diphosphate:AMP delta2-isopentenyltransferase (R04038), EC 2.5.1.27
   Adenosine 5-monophosphate + 2 H+, proton + Dimethylallyl_diphosphate + 0.447846 prot_standard => Diphosphate, Pyrophosphate + N6-Prenyladenosine 5'-phosphate  (chloroplast)
   Rhea 15285, 15286; KEGG R04038; MetaNetX MNXR108610

2. dimethylallyl-diphosphate:ATP dimethylallyltransferase (R08051), EC 2.5.1.112
   Adenosine 5-triphosphate + 4 H+, proton + Dimethylallyl_diphosphate + 150.526 prot_G00082 => Diphosphate, Pyrophosphate + N6-Prenyladenosine 5'-triphosphate  (chloroplast)
   Genes: ATYo_0_1G33350
   Rhea 36331, 36332; KEGG R08051; MetaNetX MNXR111632

3. dimethylallyl-diphosphate:ADP dimethylallyltransferase (R08052), EC 2.5.1.112
   Adenosine 5-diphosphate + 3 H+, proton + Dimethylallyl_diphosphate + 94.8641 prot_G00082 => Diphosphate, Pyrophosphate + N6-Prenyladenosine 5'-diphosphate  (chloroplast)
   Genes: ATYo_0_1G33350
   Rhea 36327, 36328; KEGG R08052; MetaNetX MNXR111633